consensus_com (YunliEricHsieh/IMIC): Reactions with no subsystem (part 6 of 162)
Organism: an organism or community that the file does not name
46886 reactions and 11786 genes.

950. Indole-3-glycerol-phosphate synthase
   H+ + 1-(2-Carboxyphenylamino)-1-deoxy-D-ribulose 5-phosphate → CO2 + C'-(3-Indolyl)-glycerol 3-phosphate + H2O  (c 13)
   Genes: HLV40_RS09900

951. Tryptophan synthase (indoleglycerol phosphate)
   C'-(3-Indolyl)-glycerol 3-phosphate + L-Serine → Glyceraldehyde 3-phosphate + L-Tryptophan + H2O  (c 13)
   Genes: HLV40_RS11390 or HLV40_RS11395

952. Glyceraldehyde-3-phosphate dehydrogenase
   Glyceraldehyde 3-phosphate + Nicotinamide adenine dinucleotide + Phosphate → H+ + Nicotinamide adenine dinucleotide - reduced + 3-Phospho-D-glyceroyl phosphate  (c 13)
   Genes: HLV40_RS03365

953. Glyceraldehyde-3-phosphate dehydrogenase (NAD(P)+) (phosphorylating)
   H+ + 3-Phospho-D-glyceroyl phosphate + Nicotinamide adenine dinucleotide phosphate - reduced → Nicotinamide adenine dinucleotide phosphate + Glyceraldehyde 3-phosphate + Phosphate  (c 13)
   Genes: HLV40_RS00950

954. Transaldolase
   Sedoheptulose 7-phosphate + Glyceraldehyde 3-phosphate → D-Fructose 6-phosphate + D-Erythrose 4-phosphate  (c 13)
   Genes: HLV40_RS01915

955. D-fructose 6-phosphate phosphatase
   D-Fructose 6-phosphate + H2O → D-Fructose + Phosphate  (c 13)
   Genes: HLV40_RS06945

956. Hexokinase (D-fructose:ATP)
   D-Fructose + ATP → H+ + D-Fructose 6-phosphate + ADP  (c 13)
   Genes: HLV40_RS09805

957. Glutamine-fructose-6-phosphate transaminase
   D-Fructose 6-phosphate + L-Glutamine → D-Glucosamine 6-phosphate + L-Glutamate  (c 13)
   Genes: HLV40_RS10900 or HLV40_RS11010

958. Phosphoglucosamine mutase
   D-Glucosamine 6-phosphate → D-Glucosamine 1-phosphate  (c 13)
   Genes: HLV40_RS02420 or HLV40_RS12735

959. Phosphoglucosamine mutase
   D-Glucosamine 1-phosphate → D-Glucosamine 6-phosphate  (c 13)
   Genes: HLV40_RS05250

960. Acetyl-CoA:D-glucosamine-1-phosphate N-acetyltransferase
   Acetyl-CoA + D-Glucosamine 1-phosphate → H+ + Coenzyme A + N-Acetyl-D-glucosamine1-phosphate-c0  (c 13)
   Genes: HLV40_RS04575

961. UTP:N-acetyl-alpha-D-glucosamine-1-phosphate uridylyltransferase_c
   UTP + N-Acetyl-D-glucosamine1-phosphate-c0 → Diphosphate + UDP-N-acetyl-D-glucosamine  (c 13)
   Genes: HLV40_RS04615

962. N-Acetyl-D-glucosamine 1-phosphate 1,6-phosphomutase
   N-Acetyl-D-glucosamine1-phosphate-c0 → N-Acetyl-D-glucosamine 6-phosphate  (c 13)
   Genes: HLV40_RS10780 or HLV40_RS16530

963. N-Acetyl-D-glucosamine 1-phosphate 1,6-phosphomutase
   N-Acetyl-D-glucosamine 6-phosphate → N-Acetyl-D-glucosamine1-phosphate-c0  (c 13)
   Genes: HLV40_RS15430 and HLV40_RS15435

964. N-acetylmannosamine 6-phosphate epimerase
   N-Acetyl-D-glucosamine 6-phosphate → N-Acetyl-D-mannosamine 6-phosphate  (c 13)
   Genes: HLV40_RS07695

965. N-acetylmannosamine 6-phosphate epimerase
   N-Acetyl-D-mannosamine 6-phosphate → N-Acetyl-D-glucosamine 6-phosphate  (c 13)
   Genes: HLV40_RS05815 or HLV40_RS12545

966. phosphoenolpyruvate:N-acetyl-D-mannosamine-6-phosphate C-(1-carboxyvinyl)transferase (phosphate-hydrolysing, 2-carboxy-2-oxoethyl-forming)
   H+ + N-Acetyl-D-mannosamine 6-phosphate + Phosphoenolpyruvate + H2O → N-Acetylneuraminate 9-phosphate-c0 + Phosphate  (c 13)
   Genes: HLV40_RS11610

967. Glutamate 5-kinase
   ATP + L-Glutamate → L-Glutamate 5-phosphate + ADP  (c 13)

968. Glutamate-5-semialdehyde dehydrogenase; L-glutamate-5-semialdehyde:NADP+ 5-oxidoreductase (phosphorylating)
   H+ + L-Glutamate 5-phosphate + Nicotinamide adenine dinucleotide phosphate - reduced → L-Glutamate 5-semialdehyde + Nicotinamide adenine dinucleotide phosphate + Phosphate  (c 13)
   Genes: HLV40_RS10200

969. R03314
   L-Glutamate 5-semialdehyde → H+ + 1-Pyrroline-5-carboxylate + H2O  (c 13)
   Genes: HLV40_RS11145

970. 1-pyrroline-5-carboxylate dehydrogenase
   1-Pyrroline-5-carboxylate + Nicotinamide adenine dinucleotide + 2 H2O → H+ + Nicotinamide adenine dinucleotide - reduced + L-Glutamate  (c 13)
   Genes: HLV40_RS08435

971. Gamma-glutamylcysteine synthetase
   ATP + L-Cysteine + L-Glutamate → H+ + ADP + Gamma-L-Glutamyl-L-cysteine + Phosphate  (c 13)
   Genes: HLV40_RS14950

972. Glutamate dehydrogenase  NAD
   L-Glutamate + Nicotinamide adenine dinucleotide + H2O → H+ + Nicotinamide adenine dinucleotide - reduced + 2-Oxoglutarate + Ammonia  (c 13)
   Genes: HLV40_RS14560

973. 5-aminopentanoate:2-oxoglutarate aminotransferase
   2-Oxoglutarate + 5-Aminopentanoate → 5-Oxopentanoate + L-Glutamate  (c 13)

974. glutarate-semialdehyde:NAD+ oxidoreductase_c
   5-Oxopentanoate + Nicotinamide adenine dinucleotide + H2O → 2 H+ + Nicotinamide adenine dinucleotide - reduced + Glutarate  (c 13)
   Genes: HLV40_RS09385 or HLV40_RS03990 and HLV40_RS16600 and HLV40_RS10150 and HLV40_RS10155

975. Glutaryl-CoA synthetase
   Glutarate + ATP + Coenzyme A → Glutaryl-CoA mitochondria + ADP + Phosphate  (c 13)
   Genes: HLV40_RS11145 or HLV40_RS11150

976. Glutaryl-CoA dehydrogenase (citosol)
   H+ + Glutaryl-CoA mitochondria + Flavin adenine dinucleotide oxidized → Crotonoyl-CoA + Flavin adenine dinucleotide reduced + CO2  (c 13)
   Genes: HLV40_RS03625

977. (3R)-3-Hydroxybutanoyl-CoA hydro-lyase
   Crotonoyl-CoA + H2O → (R)-3-Hydroxybutyryl-CoA  (c 13)
   Genes: HLV40_RS06715 (can also be spontaneous)

978. (3R)-3-Hydroxybutanoyl-CoA hydro-lyase
   (R)-3-Hydroxybutyryl-CoA → Crotonoyl-CoA + H2O  (c 13)
   Genes: HLV40_RS01870

979. R hydroxy acyl CoA thioesterase  C40
   (R)-3-Hydroxybutyryl-CoA + H2O → H+ + (R)-3-Hydroxybutanoate + Coenzyme A  (c 13)
   Genes: HLV40_RS08140

980. R 3 Hydroxyacid Acyl CoA Synthetase  C40
   (R)-3-Hydroxybutanoate + ATP + Coenzyme A → Diphosphate + (R)-3-Hydroxybutyryl-CoA + AMP  (c 13)
   Genes: HLV40_RS03290

981. 3 hydroxyacyl CoA dehydratase  3 hydroxybutanoyl CoA
   (R)-3-Hydroxybutyryl-CoA → (S)-3-Hydroxybutanoyl-CoA  (c 13)
   Genes: HLV40_RS11620 or HLV40_RS11625

982. 3-hydroxyacyl-CoA dehydrogenase (acetoacetyl-CoA)
   (S)-3-Hydroxybutanoyl-CoA + Nicotinamide adenine dinucleotide → H+ + Nicotinamide adenine dinucleotide - reduced + Acetoacetyl-CoA  (c 13)
   Genes: HLV40_RS15605

983. 3-ketoacyl-CoA thiolase; Acetyl-CoA:acetyl-CoA C-acetyltransferase_c
   Acetoacetyl-CoA + Coenzyme A → 2 Acetyl-CoA  (c 13)
   Genes: HLV40_RS15610

984. (E)-Glutaconate CoA-transferase
   H+ + 2-Hydroxyglutarate-c0 + Acetyl-CoA → Acetate + 2-Hydroxyglutaryl-CoA-c0  (c 13)
   Genes: HLV40_RS01860

985. O-Acetyl-L-homoserine succinate-lyase (adding cysteine)
   H+ + Acetate + Cystathionine-c0 → L-Cysteine + O-Acetyl-L-homoserine-c0  (c 13)
   Genes: HLV40_RS03070 or HLV40_RS10290 or HLV40_RS10700 or HLV40_RS10910 or HLV40_RS11025

986. Cysteine desulfurase
   L-Cysteine → L-Alanine + Sulfur  (c 13)
   Genes: HLV40_RS09320

987. Alanine transaminase
   L-Alanine + Pyridoxal 5'-phosphate → Pyruvate + Pyridoxamine 5'-phosphate  (c 13)
   Genes: HLV40_RS06690 and HLV40_RS06695 and HLV40_RS06700 and HLV40_RS06705

988. Phosphoenolpyruvate synthase
   Pyruvate + ATP + H2O → 2 H+ + AMP + Phosphoenolpyruvate + Phosphate  (c 13)
   Genes: HLV40_RS00955

989. Dihydroxyacetone phosphotransferase
   Dihydroxyacetone + Phosphoenolpyruvate → Pyruvate + Dihydroxyacetone phosphate  (c 13)

990. Putrescine Transaminase  pyruvate
   Putrescine + Pyruvate → L-Alanine + 4-Aminobutanal  (c 13)
   Genes: HLV40_RS10545 or HLV40_RS11065 or (HLV40_RS11050 and HLV40_RS11055 and HLV40_RS11065) or (HLV40_RS11055 and HLV40_RS11060 and HLV40_RS11065)

991. Valine-pyruvate aminotransferase
   L-Alanine + 3-Methyl-2-oxobutanoate → L-Valine + Pyruvate  (c 13)
   Genes: HLV40_RS05485 or (HLV40_RS15430 and HLV40_RS15435)

992. Valine transaminase
   L-Valine + 2-Oxoglutarate → 3-Methyl-2-oxobutanoate + L-Glutamate  (c 13)
   Genes: HLV40_RS05305 or HLV40_RS07930 or HLV40_RS13535

993. 2-oxoisovalerate dehydrogenase (acylating; 3-methyl-2-oxobutanoate)
   Coenzyme A + 3-Methyl-2-oxobutanoate + Nicotinamide adenine dinucleotide → Nicotinamide adenine dinucleotide - reduced + Isobutyryl-CoA + CO2  (c 13)
   Genes: HLV40_RS10540

994. Acyl CoA dehydrogenase  isobutyryl CoA
   2 Isobutyryl-CoA + O2 → 2 2-Methylprop-2-enoyl-CoA + 2 H2O  (c 13)
   Genes: HLV40_RS00610 or HLV40_RS10805 or HLV40_RS14660

995. 3-hydroxyacyl-CoA dehydratase (3-hydroxyisobutyryl-CoA) (mitochondria)
   2-Methylprop-2-enoyl-CoA + H2O → (S)-3-Hydroxyisobutyryl-CoA  (c 13)
   Genes: HLV40_RS15605

996. 3-hydroxyisobutyryl-CoA hydrolase
   (S)-3-Hydroxyisobutyryl-CoA + H2O → H+ + 3-Hydroxy-2-methylpropanoate + Coenzyme A  (c 13)
   Genes: HLV40_RS15605

997. 3 hydroxyacyl CoA dehydrogenase
   3-Hydroxy-2-methylpropanoate + Nicotinamide adenine dinucleotide → H+ + Nicotinamide adenine dinucleotide - reduced + S Methylmalonate semialdehyde  (c 13)

998. Aldehyde dehydrogenase  methylmalonate semialdehyde  NAD
   S Methylmalonate semialdehyde + Nicotinamide adenine dinucleotide + H2O → 2 H+ + Nicotinamide adenine dinucleotide - reduced + Methylmalonate  (c 13)
   Genes: HLV40_RS04580 or HLV40_RS05375

999. (S)-Methylmalonate semialdehyde:NAD+ oxidoreductase
   2 H+ + Nicotinamide adenine dinucleotide - reduced + Methylmalonate → 3-Oxo-2-methylpropanoate-c0 + Nicotinamide adenine dinucleotide + H2O  (c 13)
   Genes: HLV40_RS00235 or HLV40_RS03530 or HLV40_RS04555 or HLV40_RS04580 or HLV40_RS04620 or HLV40_RS05375 or HLV40_RS09930 or HLV40_RS10285 or HLV40_RS11035 or HLV40_RS11535 or HLV40_RS12360 or HLV40_RS14380

1000. 2-Methyl-3-oxopropanoate:NAD+ oxidoreductase (CoA-propanoylating)
   3-Oxo-2-methylpropanoate-c0 + Coenzyme A + Nicotinamide adenine dinucleotide → Nicotinamide adenine dinucleotide - reduced + Propanoyl-CoA + CO2  (c 13)
   Genes: HLV40_RS02050

1001. Propanoyl-CoA:NADP+ 2-oxidoreductase
   Propanoyl-CoA + Nicotinamide adenine dinucleotide phosphate → H+ + Propenoyl-CoA + Nicotinamide adenine dinucleotide phosphate - reduced  (c 13)

1002. Propanoyl-CoA:NADP+ 2-oxidoreductase
   H+ + Propenoyl-CoA + Nicotinamide adenine dinucleotide phosphate - reduced → Propanoyl-CoA + Nicotinamide adenine dinucleotide phosphate  (c 13)

1003. PPNDH2
   Flavin adenine dinucleotide oxidized + Propanoyl-CoA → Propenoyl-CoA + Flavin adenine dinucleotide reduced  (c 13)

1004. PPNDH2
   Propenoyl-CoA + Flavin adenine dinucleotide reduced → Flavin adenine dinucleotide oxidized + Propanoyl-CoA  (c 13)
   Genes: HLV40_RS16060

1005. 3alpha,7alpha,12alpha-trihydroxy-5beta-cholanoyl-CoA:propanoyl-CoA C-acyltransferase
   Choloyl-CoA-c0 + Propanoyl-CoA → 3alpha,7alpha,12alpha-Trihydroxy-5beta-24-oxocholestanoyl-CoA-c0 + Coenzyme A  (c 13)

1006. 3alpha,7alpha,12alpha-trihydroxy-5beta-cholanoyl-CoA:propanoyl-CoA C-acyltransferase
   3alpha,7alpha,12alpha-Trihydroxy-5beta-24-oxocholestanoyl-CoA-c0 + Coenzyme A → Choloyl-CoA-c0 + Propanoyl-CoA  (c 13)
   Genes: HLV40_RS13125 or HLV40_RS14525

1007. 4,8,12-Trimethyltridecanoyl-CoA:propanoyl-CoA C2-4,8,12-trimethyltridecanoyltransferase
   4,8,12-Trimethyltridecanoyl-CoA-c0 + Propanoyl-CoA → 3-Oxopristanoyl-CoA-c0 + Coenzyme A  (c 13)
   Genes: HLV40_RS08000

1008. 4,8,12-Trimethyltridecanoyl-CoA:propanoyl-CoA C2-4,8,12-trimethyltridecanoyltransferase
   3-Oxopristanoyl-CoA-c0 + Coenzyme A → 4,8,12-Trimethyltridecanoyl-CoA-c0 + Propanoyl-CoA  (c 13)
   Genes: HLV40_RS04575

1009. Propanoyl-CoA:acetyl-CoA C-acyltransferase
   Chenodeoxycholoyl-CoA-c0 + Propanoyl-CoA → 3alpha,7alpha-Dihydroxy-5beta-24-oxocholestanoyl-CoA-c0 + Coenzyme A  (c 13)
   Genes: HLV40_RS10485

1010. acetyl-CoA C-acyltransferase, putative / 3-ketoacyl-CoA thiolase, putative
   3alpha,7alpha-Dihydroxy-5beta-24-oxocholestanoyl-CoA-c0 + Coenzyme A → Propanoyl-CoA + Chenodeoxyglycocholoyl-CoA-c0  (c 13)
   Genes: HLV40_RS15605

1011. PACPT 1
   Propanoyl-CoA + AMP → Coenzyme A + Propionyladenylate  (c 13)

1012. PACPT 1
   Coenzyme A + Propionyladenylate → Propanoyl-CoA + AMP  (c 13)

1013. (S)-2-Methyl-3-oxopropanoyl-CoA:pyruvate carboxyltransferase
   Propanoyl-CoA + Oxaloacetate → D-methylmalonyl-CoA-c0 + Pyruvate  (c 13)
   Genes: HLV40_RS05765 or HLV40_RS13700 and HLV40_RS11210

1014. (S)-2-Methyl-3-oxopropanoyl-CoA:pyruvate carboxyltransferase
   D-methylmalonyl-CoA-c0 + Pyruvate → Propanoyl-CoA + Oxaloacetate  (c 13)
   Genes: HLV40_RS14580

1015. L-arogenate:2-oxoglutarate aminotransferase
   Oxaloacetate + L-Arogenate → L-Aspartate + Prephenate  (c 13)
   Genes: HLV40_RS00235 or HLV40_RS03530 or HLV40_RS04555 or HLV40_RS04580 or HLV40_RS05375 or HLV40_RS09930 or HLV40_RS10285 or HLV40_RS11035 or HLV40_RS11535 or HLV40_RS12360 or HLV40_RS14380 or HLV40_RS15635

1016. Argininosuccinate synthase
   L-Aspartate + ATP + L-Citrulline → H+ + Diphosphate + N(omega)-(L-Arginino)succinate + AMP  (c 13)
   Genes: HLV40_RS05295 or HLV40_RS05305 or HLV40_RS07930 or HLV40_RS13535

1017. Argininosuccinate lyase
   N(omega)-(L-Arginino)succinate → Fumarate + L-Arginine  (c 13)
   Genes: HLV40_RS00880

1018. Fumarase
   Fumarate + H2O → L-Malate  (c 13)
   Genes: HLV40_RS03120

1019. Malate dehydrogenase (ubiquinone 8 as acceptor)
   L-Malate + Ubiquinone-8 → Ubiquinol-8 + Oxaloacetate  (c 13)
   Genes: HLV40_RS09670

1020. Aspartate transaminase
   Oxaloacetate + L-Glutamate → L-Aspartate + 2-Oxoglutarate  (c 13)
   Genes: HLV40_RS03120

1021. Aspartate carbamoyltransferase
   L-Aspartate + Carbamoyl phosphate → H+ + N-Carbamoyl-L-aspartate + Phosphate  (c 13)
   Genes: HLV40_RS05960

1022. Dihydroorotase
   H+ + N-Carbamoyl-L-aspartate → (S)-Dihydroorotate + H2O  (c 13)
   Genes: HLV40_RS02780 and HLV40_RS02785

1023. Dihydoorotic acid dehydrogenase (quinone8)
   Ubiquinone-8 + (S)-Dihydroorotate → Ubiquinol-8 + Orotate  (c 13)
   Genes: HLV40_RS14940

1024. Dihydroorotic acid (menaquinone-8)
   (S)-Dihydroorotate + Menaquinone 8 → Menaquinol 8 + Orotate  (c 13)
   Genes: HLV40_RS14940

1025. Selenate reductase
   Menaquinol 8 + Selenate → Selenite + Menaquinone 8 + H2O  (c 13)

1026. Hydrogen selenide:NADP+ oxidoreductase
   2 H+ + Selenite + 4 Nicotinamide adenine dinucleotide phosphate - reduced → 4 Nicotinamide adenine dinucleotide phosphate + Selenide + 3 H2O  (c 13)

1027. Hydrogen selenide:NADP+ oxidoreductase
   4 Nicotinamide adenine dinucleotide phosphate + Selenide + 3 H2O → 2 H+ + Selenite + 4 Nicotinamide adenine dinucleotide phosphate - reduced  (c 13)
   Genes: HLV40_RS14155

1028. cysteine synthase (Selenide)
   O-Acetyl-L-serine + Selenide → H+ + Acetate + L-Selenocysteine-c0  (c 13)
   Genes: HLV40_RS02440 or HLV40_RS08370 or HLV40_RS10790 or HLV40_RS10795 or HLV40_RS13985

1029. (E)-Glutaconate CoA-transferase
   Acetate + Glutaconyl-1-CoA-c0 → H+ + Acetyl-CoA + Glutaconic acid-c0  (c 13)
   Genes: HLV40_RS00235 or HLV40_RS03530 or HLV40_RS04580 or HLV40_RS05375 or HLV40_RS09930 or HLV40_RS10285 or HLV40_RS11035 or HLV40_RS11535 or HLV40_RS12360 or HLV40_RS14380

1030. R05509
   H+ + Acetyl-CoA + Acrylate-c0 → Propenoyl-CoA + Acetate  (c 13)
   Genes: HLV40_RS00295

1031. 3-Hydroxypropionyl-CoA hydro-lyase
   Propenoyl-CoA + H2O → 3-Hydroxypropanoyl-CoA-c0  (c 13)
   Genes: HLV40_RS01860

1032. 3-Hydroxypropionyl-CoA hydro-lyase
   3-Hydroxypropanoyl-CoA-c0 → Propenoyl-CoA + H2O  (c 13)
   Genes: HLV40_RS11610

1033. R05509
   Propenoyl-CoA + Acetate → H+ + Acetyl-CoA + Acrylate-c0  (c 13)
   Genes: HLV40_RS15605

1034. L-2,4-diaminobutyrate acetyltransferase
   Acetyl-CoA + L-2,4-Diaminobutanoate → H+ + N-gamma-Acetyldiaminobutyrate-c0 + Coenzyme A  (c 13)
   Genes: HLV40_RS06735

1035. Acetyl-CoA carbon-dioxide ligase
   Acetyl-CoA + carboxybiotin-c0 → Malonyl CoA + Biotin  (c 13)
   Genes: HLV40_RS03290 or HLV40_RS12480

1036. malonyl-CoA carboxy-lyase (acetyl-CoA-forming)
   H+ + Malonyl CoA → Acetyl-CoA + CO2  (c 13)
   Genes: HLV40_RS02050 or HLV40_RS15745

1037. Acyl-CoA:acetyl-CoA C-acyltransferase
   Acetyl-CoA + Acyl-CoA-c0 → Coenzyme A + 3-Oxoacyl-CoA-c0  (c 13)
   Genes: HLV40_RS09005

1038. Acyl-CoA:acetyl-CoA C-acyltransferase
   Coenzyme A + 3-Oxoacyl-CoA-c0 → Acetyl-CoA + Acyl-CoA-c0  (c 13)
   Genes: HLV40_RS02740

1039. Acetyl-CoA:carbon-dioxide ligase (ADP-forming)
   Acetyl-CoA + Carboxybiotin-carboxyl-carrier protein-c0 → Malonyl CoA + Holo-[carboxylase]-c0  (c 13)
   Genes: HLV40_RS05705 or HLV40_RS11835

1040. 3-oxopropanoate:NADP+ oxidoreductase (CoA-malonylating)
   H+ + Malonyl CoA + Nicotinamide adenine dinucleotide phosphate - reduced → Malonate semialdehyde + Nicotinamide adenine dinucleotide phosphate + Coenzyme A  (c 13)
   Genes: HLV40_RS01860

1041. Methylmalonate-semialdehyde dehydrogenase (malonic semialdehyde)
   Malonate semialdehyde + Coenzyme A + Nicotinamide adenine dinucleotide → Nicotinamide adenine dinucleotide - reduced + Acetyl-CoA + CO2  (c 13)
   Genes: HLV40_RS10705

1042. 3-hydroxy-5-oxohexanoyl-CoA:acetate CoA-transferase
   H+ + Acetyl-CoA + 3-Hydroxy-5-oxohexanoate-c0 → Acetate + 3-Hydroxy-5-oxohexanoyl-CoA-c0  (c 13)
   Genes: HLV40_RS01225

1043. (E)-Glutaconate CoA-transferase
   Acetate + 2-Hydroxyglutaryl-CoA-c0 → H+ + 2-Hydroxyglutarate-c0 + Acetyl-CoA  (c 13)
   Genes: HLV40_RS01860

1044. R08198
   2-Hydroxyglutarate-c0 + Nicotinamide adenine dinucleotide → H+ + Nicotinamide adenine dinucleotide - reduced + 2-Oxoglutarate  (c 13)
   Genes: HLV40_RS00260 or HLV40_RS03760 and HLV40_RS03765

1045. Aspartate transaminase
   L-Aspartate + 2-Oxoglutarate → Oxaloacetate + L-Glutamate  (c 13)
   Genes: HLV40_RS02960

1046. Malate dehydrogenase
   H+ + Nicotinamide adenine dinucleotide - reduced + Oxaloacetate → L-Malate + Nicotinamide adenine dinucleotide  (c 13)

1047. Malic enzyme (NAD)
   L-Malate + Nicotinamide adenine dinucleotide → Nicotinamide adenine dinucleotide - reduced + CO2 + Pyruvate  (c 13)
   Genes: HLV40_RS05855 or HLV40_RS09670

1048. Acetolactate synthase; pyruvate:pyruvate acetaldehydetransferase (decarboxylating)
   H+ + 2 Pyruvate → (S)-2-Acetolactate + CO2  (c 13)
   Genes: HLV40_RS01215

1049. ATP:pyruvate,phosphate phosphotransferase
   Pyruvate + ATP + Phosphate → 2 H+ + Diphosphate + AMP + Phosphoenolpyruvate  (c 13)
   Genes: HLV40_RS06860

1050. Phosphoenolpyruvate carboxylase; phosphate:oxaloacetate carboxy-lyase (adding phosphate;phosphoenolpyruvate-forming)
   CO2 + Phosphoenolpyruvate + H2O → H+ + Oxaloacetate + Phosphate  (c 13)
   Genes: HLV40_RS09580

1051. (S)-malate:NADP+ oxidoreductase
   H+ + Oxaloacetate + Nicotinamide adenine dinucleotide phosphate - reduced → L-Malate + Nicotinamide adenine dinucleotide phosphate  (c 13)
   Genes: HLV40_RS01215

1052. Malic enzyme (NADP)
   L-Malate + Nicotinamide adenine dinucleotide phosphate → CO2 + Pyruvate + Nicotinamide adenine dinucleotide phosphate - reduced  (c 13)

1053. 4-hydroxy-2-oxopentanoate pyruvate-lyase (acetaldehyde-forming)
   Pyruvate + Acetaldehyde → 4-Hydroxy-2-oxovalerate-c0  (c 13)

1054. 4-hydroxy-2-oxopentanoate pyruvate-lyase (acetaldehyde-forming)
   4-Hydroxy-2-oxovalerate-c0 → Pyruvate + Acetaldehyde  (c 13)
   Genes: HLV40_RS06065 or HLV40_RS09590

1055. pyruvate:[dihydrolipoyllysine-residue acetyltransferase]-lipoyllysine 2-oxidoreductase (decarboxylating, acceptor-acetylating)
   H+ + Lipoamide + Pyruvate → CO2 + S-Acetyldihydrolipoamide-c0  (c 13)
   Genes: HLV40_RS11145

1056. acetyl-CoA:enzyme N6-(dihydrolipoyl)lysine S-acetyltransferase_c
   Coenzyme A + S-Acetyldihydrolipoamide-c0 → Acetyl-CoA + Dihydrolipoamide  (c 13)
   Genes: HLV40_RS06925

1057. R07891
   Acetyl-CoA + OPC6-CoA-c0 → Coenzyme A + 3-Oxo-OPC8-CoA-c0  (c 13)
   Genes: HLV40_RS15605

1058. R07890
   H+ + Nicotinamide adenine dinucleotide - reduced + 3-Oxo-OPC8-CoA-c0 → 3-Hydroxy-OPC8-CoA-c0 + Nicotinamide adenine dinucleotide  (c 13)
   Genes: HLV40_RS00345 or HLV40_RS08500 or HLV40_RS15610

1059. R07889
   3-Hydroxy-OPC8-CoA-c0 → trans-2-Enoyl-OPC8-CoA-c0 + H2O  (c 13)
   Genes: HLV40_RS15605

1060. R07889
   trans-2-Enoyl-OPC8-CoA-c0 + H2O → 3-Hydroxy-OPC8-CoA-c0  (c 13)
   Genes: HLV40_RS15605

1061. R07890
   3-Hydroxy-OPC8-CoA-c0 + Nicotinamide adenine dinucleotide → H+ + Nicotinamide adenine dinucleotide - reduced + 3-Oxo-OPC8-CoA-c0  (c 13)
   Genes: HLV40_RS00345 or HLV40_RS08500 or HLV40_RS15610

1062. R07891
   Coenzyme A + 3-Oxo-OPC8-CoA-c0 → Acetyl-CoA + OPC6-CoA-c0  (c 13)
   Genes: HLV40_RS15605

1063. R07895
   Acetyl-CoA + OPC4-CoA-c0 → Coenzyme A + 3-Oxo-OPC6-CoA-c0  (c 13)
   Genes: HLV40_RS15605

1064. R07894
   H+ + Nicotinamide adenine dinucleotide - reduced + 3-Oxo-OPC6-CoA-c0 → 3-Hydroxy-OPC6-CoA-c0 + Nicotinamide adenine dinucleotide  (c 13)
   Genes: HLV40_RS00345 or HLV40_RS08500 or HLV40_RS15610

1065. R07893
   3-Hydroxy-OPC6-CoA-c0 → trans-2-Enoyl-OPC6-CoA-c0 + H2O  (c 13)
   Genes: HLV40_RS15605

1066. R07893
   trans-2-Enoyl-OPC6-CoA-c0 + H2O → 3-Hydroxy-OPC6-CoA-c0  (c 13)
   Genes: HLV40_RS15605

1067. R07894
   3-Hydroxy-OPC6-CoA-c0 + Nicotinamide adenine dinucleotide → H+ + Nicotinamide adenine dinucleotide - reduced + 3-Oxo-OPC6-CoA-c0  (c 13)
   Genes: HLV40_RS00345 or HLV40_RS08500 or HLV40_RS15610

1068. R07895
   Coenzyme A + 3-Oxo-OPC6-CoA-c0 → Acetyl-CoA + OPC4-CoA-c0  (c 13)
   Genes: HLV40_RS15605

1069. R07899
   Acetyl-CoA + (+)-7-Isojasmonic acid CoA-c0 → Coenzyme A + 3-Oxo-OPC4-CoA-c0  (c 13)
   Genes: HLV40_RS15605

1070. R07898
   H+ + Nicotinamide adenine dinucleotide - reduced + 3-Oxo-OPC4-CoA-c0 → 3-Hydroxy-OPC4-CoA-c0 + Nicotinamide adenine dinucleotide  (c 13)
   Genes: HLV40_RS00345 or HLV40_RS08500 or HLV40_RS15610

1071. R07897
   3-Hydroxy-OPC4-CoA-c0 → trans-2-Enoyl-OPC4-CoA-c0 + H2O  (c 13)
   Genes: HLV40_RS15605

1072. R07897
   trans-2-Enoyl-OPC4-CoA-c0 + H2O → 3-Hydroxy-OPC4-CoA-c0  (c 13)
   Genes: HLV40_RS15605

1073. R07898
   3-Hydroxy-OPC4-CoA-c0 + Nicotinamide adenine dinucleotide → H+ + Nicotinamide adenine dinucleotide - reduced + 3-Oxo-OPC4-CoA-c0  (c 13)
   Genes: HLV40_RS00345 or HLV40_RS08500 or HLV40_RS15610

1074. R07899
   Coenzyme A + 3-Oxo-OPC4-CoA-c0 → Acetyl-CoA + (+)-7-Isojasmonic acid CoA-c0  (c 13)
   Genes: HLV40_RS15605

1075. R07937
   Acetyl-CoA + (4Z,7Z,10Z,13Z,16Z,19Z)-Docosahexaenoyl-CoA-c0 → Coenzyme A + (6Z,9Z,12Z,15Z,18Z,21Z)-3-Oxotetracosahexa-6,9,12,15,18,21-enoyl-CoA-c0  (c 13)
   Genes: HLV40_RS15430 and HLV40_RS15435

1076. R07936
   H+ + Nicotinamide adenine dinucleotide - reduced + (6Z,9Z,12Z,15Z,18Z,21Z)-3-Oxotetracosahexa-6,9,12,15,18,21-enoyl-CoA-c0 → (6Z,9Z,12Z,15Z,18Z,21Z)-3-Hydroxytetracosahexa-6,9,12,15,18,21- enoyl-CoA-c0 + Nicotinamide adenine dinucleotide  (c 13)
   Genes: HLV40_RS00345 or HLV40_RS08500 or HLV40_RS15610

1077. R07936
   (6Z,9Z,12Z,15Z,18Z,21Z)-3-Hydroxytetracosahexa-6,9,12,15,18,21- enoyl-CoA-c0 + Nicotinamide adenine dinucleotide → H+ + Nicotinamide adenine dinucleotide - reduced + (6Z,9Z,12Z,15Z,18Z,21Z)-3-Oxotetracosahexa-6,9,12,15,18,21-enoyl-CoA-c0  (c 13)
   Genes: HLV40_RS00345 or HLV40_RS08500 or HLV40_RS15610

1078. R07937
   Coenzyme A + (6Z,9Z,12Z,15Z,18Z,21Z)-3-Oxotetracosahexa-6,9,12,15,18,21-enoyl-CoA-c0 → Acetyl-CoA + (4Z,7Z,10Z,13Z,16Z,19Z)-Docosahexaenoyl-CoA-c0  (c 13)
   Genes: HLV40_RS15605

1079. R07953
   Acetyl-CoA + (4Z,7Z,10Z,13Z,16Z)-Docosapentaenoyl-CoA-c0 → Coenzyme A + (6Z,9Z,12Z,15Z,18Z)-3-Oxotetracosapenta-6,9,12,15,18-enoyl-CoA-c0  (c 13)
   Genes: HLV40_RS15430 and HLV40_RS15435

1080. R07952
   H+ + Nicotinamide adenine dinucleotide - reduced + (6Z,9Z,12Z,15Z,18Z)-3-Oxotetracosapenta-6,9,12,15,18-enoyl-CoA-c0 → (6Z,9Z,12Z,15Z,18Z)-3-Hydroxytetracosapenta-6,9,12,15,18-enoyl-CoA-c0 + Nicotinamide adenine dinucleotide  (c 13)
   Genes: HLV40_RS00345 or HLV40_RS08500 or HLV40_RS15610

1081. R07952
   (6Z,9Z,12Z,15Z,18Z)-3-Hydroxytetracosapenta-6,9,12,15,18-enoyl-CoA-c0 + Nicotinamide adenine dinucleotide → H+ + Nicotinamide adenine dinucleotide - reduced + (6Z,9Z,12Z,15Z,18Z)-3-Oxotetracosapenta-6,9,12,15,18-enoyl-CoA-c0  (c 13)
   Genes: HLV40_RS00345 or HLV40_RS08500 or HLV40_RS15610

1082. R07953
   Coenzyme A + (6Z,9Z,12Z,15Z,18Z)-3-Oxotetracosapenta-6,9,12,15,18-enoyl-CoA-c0 → Acetyl-CoA + (4Z,7Z,10Z,13Z,16Z)-Docosapentaenoyl-CoA-c0  (c 13)
   Genes: HLV40_RS04575

1083. Acetyl-CoA:hexanoate-CoA transferase
   Acetyl-CoA + Hexanoate (n-C6:0) → Hexanoyl-CoA (n-C6:0CoA) + Acetate  (c 13)
   Genes: HLV40_RS03690 or HLV40_RS14920 and HLV40_RS08780 and HLV40_RS08800 and HLV40_RS15605

1084. UDP-3-O-[(3R)-3-hydroxymyristoyl]-N-acetylglucosamine amidohydrolase
   UDP-3-O-(beta-hydroxymyristoyl)-D-glucosamine-c0 + Acetate → UDP-3-O-(beta-hydroxymyristoyl)-N-acetylglucosamine-c0 + H2O  (c 13)
   Genes: HLV40_RS05715

1085. O-Acetylhomoserine succinate-lyase (adding cysteine)
   H+ + Acetate + Selenocystathionine-c0 → Selenocysteine + O-Acetylhomoserine-c0  (c 13)
   Genes: HLV40_RS11425

1086. O-Acetylhomoserine succinate-lyase (adding cysteine)
   Selenocysteine + O-Acetylhomoserine-c0 → H+ + Acetate + Selenocystathionine-c0  (c 13)
   Genes: HLV40_RS11425

1087. N-acetyl-D-galactosamine 6-phosphate amidohydrolase
   Acetate + D-Galactosamine 6-phosphate-c0 → N-Acetyl-D-galactosamine 6-phosphate-c0 + H2O  (c 13)
   Genes: HLV40_RS07780

1088. N-acetyl-D-galactosamine 6-phosphate amidohydrolase
   N-Acetyl-D-galactosamine 6-phosphate-c0 + H2O → Acetate + D-Galactosamine 6-phosphate-c0  (c 13)
   Genes: HLV40_RS07780

1089. 3-hydroxy-5-oxohexanoyl-CoA:acetate CoA-transferase
   Acetate + 3-Hydroxy-5-oxohexanoyl-CoA-c0 → H+ + Acetyl-CoA + 3-Hydroxy-5-oxohexanoate-c0  (c 13)
   Genes: HLV40_RS15605

1090. phenylethanol acetyltransferase
   Acetyl-CoA + 2-phenylethanol-c0 → Phenethyl acetate-c0 + Coenzyme A  (c 13)
   Genes: HLV40_RS00720

1091. (E)-Glutaconate CoA-transferase
   H+ + Acetyl-CoA + (R)-2-Hydroxyglutarate-c0 → Acetate + 2-Hydroxyglutaryl-CoA-c0  (c 13)
   Genes: HLV40_RS00235 or HLV40_RS03530 or HLV40_RS04555 or HLV40_RS04580 or HLV40_RS04620 or HLV40_RS05375 or HLV40_RS09930 or HLV40_RS10285 or HLV40_RS11035 or HLV40_RS11535 or HLV40_RS12360 or HLV40_RS14380

1092. 3-hydroxy-3-(4-methylpent-3-en-1-yl)glutaryl-CoA acetate-lyase (7-methyl-3-oxooct-6-enoyl-CoA-forming)
   Acetate + 7-Methyl-3-oxo-6-octenoyl-CoA-c0 → 3-Hydroxy-3-(4-methylpent-3-en-1-yl)glutaryl-CoA-c0  (c 13)
   Genes: HLV40_RS00345 or HLV40_RS08500 or HLV40_RS15610

1093. 3-hydroxy-3-(4-methylpent-3-en-1-yl)glutaryl-CoA acetate-lyase (7-methyl-3-oxooct-6-enoyl-CoA-forming)
   3-Hydroxy-3-(4-methylpent-3-en-1-yl)glutaryl-CoA-c0 → Acetate + 7-Methyl-3-oxo-6-octenoyl-CoA-c0  (c 13)
   Genes: HLV40_RS00345 or HLV40_RS08500 or HLV40_RS15610

1094. cysteine synthase (Selenide)
   H+ + Acetate + L-Selenocysteine-c0 → O-Acetyl-L-serine + Selenide  (c 13)
   Genes: HLV40_RS00235 or HLV40_RS03530 or HLV40_RS04580 or HLV40_RS05375 or HLV40_RS09930 or HLV40_RS10285 or HLV40_RS11035 or HLV40_RS11535 or HLV40_RS12360 or HLV40_RS14380

1095. O-acetyl-L-serine sulfhydrylase
   Thiosulfate + O-Acetyl-L-serine → Acetate + S-Sulfo-L-cysteine  (c 13)
   Genes: HLV40_RS10545

1096. (E)-Glutaconate CoA-transferase
   Acetate + 2-Hydroxyglutaryl-CoA-c0 → H+ + Acetyl-CoA + (R)-2-Hydroxyglutarate-c0  (c 13)
   Genes: HLV40_RS00235 or HLV40_RS03530 or HLV40_RS04555 or HLV40_RS04580 or HLV40_RS04620 or HLV40_RS05375 or HLV40_RS09930 or HLV40_RS10285 or HLV40_RS11035 or HLV40_RS11535 or HLV40_RS12360 or HLV40_RS14380

1097. (E)-Glutaconate CoA-transferase
   H+ + Acetyl-CoA + (S)-2-Hydroxyglutarate-c0 → Acetate + 2-Hydroxyglutaryl-CoA-c0  (c 13)
   Genes: HLV40_RS01180

1098. (E)-Glutaconate CoA-transferase
   Acetate + 2-Hydroxyglutaryl-CoA-c0 → H+ + Acetyl-CoA + (S)-2-Hydroxyglutarate-c0  (c 13)
   Genes: HLV40_RS05510 or HLV40_RS05635 or HLV40_RS06410 or HLV40_RS09320 or HLV40_RS10240 or HLV40_RS10580 or HLV40_RS10865 or HLV40_RS14910 or HLV40_RS15030 or HLV40_RS15105 or HLV40_RS12865

1099. RXN-8807.c
   Acetyl-CoA + Succinate → Succinyl-CoA + Acetate  (c 13)
   Genes: HLV40_RS05815

1100. succinyl-CoA:3-hydroxy-3-methylglutarate CoA-transferase
   Succinyl-CoA + Meglutol-c0 → Hydroxymethylglutaryl CoA + Succinate  (c 13)

1101. Succinate:(acceptor) oxidoreductase_c
   H+ + FAD-c0 + Succinate → Flavin adenine dinucleotide reduced + Fumarate  (c 13)
   Genes: HLV40_RS11745

1102. Succinate dehydrogenase
   Flavin adenine dinucleotide reduced + Fumarate → Flavin adenine dinucleotide oxidized + Succinate  (c 13)
   Genes: HLV40_RS10490 or (HLV40_RS04045 and HLV40_RS04050 and HLV40_RS04040)

1103. Methylisocitrate lyase
   Pyruvate + Succinate → Methylisocitrate  (c 13)
   Genes: HLV40_RS10150 or (HLV40_RS03990 and HLV40_RS03980)

1104. 2-methylisocitrate dehydratase
   Methylisocitrate → Cis-2-Methylaconitate + H2O  (c 13)

1105. Succinyl-CoA:oxalate CoA-transferase
   Succinate + Oxalyl-CoA → H+ + Succinyl-CoA + Oxalate  (c 13)
   Genes: HLV40_RS03525

1106. succinyl-CoA:enzyme N6-(dihydrolipoyl)lysine S-succinyltransferase
   Succinyl-CoA + Dihydrolipoamide → Coenzyme A + S-Succinyldihydrolipoamide-c0  (c 13)
   Genes: HLV40_RS11150

1107. succinyl-CoA:enzyme N6-(dihydrolipoyl)lysine S-succinyltransferase
   Coenzyme A + S-Succinyldihydrolipoamide-c0 → Succinyl-CoA + Dihydrolipoamide  (c 13)
   Genes: HLV40_RS11150

1108. Benzoylsuccinyl-CoA thiolase
   Succinyl-CoA + Benzoyl-CoA → 4 H+ + O-Succinylbenzoyl-CoA + Coenzyme A  (c 13)
   Genes: HLV40_RS04520

1109. Benzoylsuccinyl-CoA thiolase
   4 H+ + O-Succinylbenzoyl-CoA + Coenzyme A → Succinyl-CoA + Benzoyl-CoA  (c 13)
   Genes: HLV40_RS04520

1110. Succinyl-CoA synthetase (ADP-forming)
   Succinyl-CoA + ADP + Phosphate → Succinate + ATP + Coenzyme A  (c 13)
   Genes: none (spontaneous)

1111. O4-succinyl-L-homoserine:L-selenocysteine Se-(3-amino-3-carboxypropyl)transferase
   H+ + Succinate + Selenocystathionine-c0 → Selenocysteine + O-Succinylhomoserine-c0  (c 13)
   Genes: HLV40_RS06635

1112. O4-succinyl-L-homoserine:L-selenocysteine Se-(3-amino-3-carboxypropyl)transferase
   Selenocysteine + O-Succinylhomoserine-c0 → H+ + Succinate + Selenocystathionine-c0  (c 13)
   Genes: HLV40_RS05165

1113. methyisocitrate lyase, mitochondrial
   Pyruvate + Succinate → 2-Methylcitrate-c0  (c 13)
   Genes: HLV40_RS01225

1114. isocitrate glyoxylate-lyase (succinate-forming)
   Succinate + Glyoxylate → D-threo-Isocitric acid-c0  (c 13)
   Genes: HLV40_RS14435

1115. Isocitrate:NADP+ oxidoreductase (decarboxylating)
   D-threo-Isocitric acid-c0 + Nicotinamide adenine dinucleotide phosphate → CO2 + 2-Oxoglutarate + Nicotinamide adenine dinucleotide phosphate - reduced  (c 13)
   Genes: HLV40_RS16115

1116. L erythro 4 Hydroxyglutamate2 oxoglutarate aminotransferase
   2-Oxoglutarate + L erythro 4 Hydroxyglutamate → L-Glutamate + 4 Hydroxy 2 oxoglutarate  (c 13)
   Genes: HLV40_RS05925

1117. Glutamyl-tRNA synthetase
   ATP + L-Glutamate + TRNA (Glu) → Diphosphate + AMP + L-Glutamyl-tRNA(Glu)  (c 13)
   Genes: HLV40_RS05295 or HLV40_RS05305 or HLV40_RS07930 or HLV40_RS13535 or (HLV40_RS05300 and HLV40_RS07930)

1118. Glutamyl-tRNA reductase
   H+ + Nicotinamide adenine dinucleotide phosphate - reduced + L-Glutamyl-tRNA(Glu) → L-Glutamate 1-semialdehyde + Nicotinamide adenine dinucleotide phosphate + TRNA (Glu)  (c 13)
   Genes: HLV40_RS08465 or HLV40_RS11105

1119. Glutamate-1-semialdehyde aminotransferase
   L-Glutamate 1-semialdehyde → 5-Amino-4-oxopentanoate  (c 13)
   Genes: HLV40_RS12355 or HLV40_RS15725

1120. Porphobilinogen synthase
   2 5-Amino-4-oxopentanoate → H+ + Porphobilinogen + 2 H2O  (c 13)
   Genes: HLV40_RS04180

1121. Hydroxymethylbilane synthase
   4 Porphobilinogen + H2O → Hydroxymethylbilane + 4 Ammonia  (c 13)

1122. Uroporphyrinogen-III synthase
   Hydroxymethylbilane → Uroporphyrinogen III + H2O  (c 13)
   Genes: HLV40_RS05165

1123. Uroporphyrinogen decarboxylase (uroporphyrinogen III)
   4 H+ + Uroporphyrinogen III → 4 CO2 + Coproporphyrinogen III  (c 13)
   Genes: HLV40_RS01045

1124. Coproporphyrinogen oxidase (O2 required)
   2 H+ + O2 + Coproporphyrinogen III → 2 CO2 + Protoporphyrinogen IX + 2 H2O  (c 13)
   Genes: HLV40_RS07870 or HLV40_RS10505

1125. Protoporphyrinogen oxidase (aerobic)
   Protoporphyrinogen IX + 1.5 O2 → Protoporphyrin + 3 H2O  (c 13)
   Genes: HLV40_RS16155

1126. protoheme ferro-lyase (protoporphyrin-forming)
   Protoporphyrin + Fe2+ → 2 H+ + Heme-c0  (c 13)
   Genes: HLV40_RS02050 or HLV40_RS15745

1127. protoheme IX farnesyltransferase_c
   Farnesyl diphosphate + Heme-c0 + H2O → H+ + Diphosphate + hemeO  (c 13)
   Genes: HLV40_RS00685

1128. protoheme ferro-lyase (protoporphyrin-forming)
   2 H+ + Heme-c0 → Protoporphyrin + Fe2+  (c 13)
   Genes: HLV40_RS12330

1129. Iron-sulfur cluster repair
   Fe2+ + [3Fe-4S] damaged iron-sulfur cluster → [4Fe-4S] iron-sulfur cluster  (c 13)

1130. Iron-sulfur cluster damage (nitrous oxide, spontaneous)
   2 H+ + 2 Nitric oxide + 2 [4Fe-4S] iron-sulfur cluster → 2 Iron (Fe3+) + Nitrous oxide + H2O + 2 [3Fe-4S] damaged iron-sulfur cluster  (c 13)
   Genes: HLV40_RS10460

1131. Fe(III) reduction
   Flavin adenine dinucleotide reduced + 2 Iron (Fe3+) → 2 H+ + Flavin adenine dinucleotide oxidized + 2 Fe2+  (c 13)
   Genes: HLV40_RS05580 or HLV40_RS10545 or (HLV40_RS05575 and HLV40_RS05585 and HLV40_RS10545)

1132. Sirohydrochlorin ferrochelatase
   Fe2+ + Sirohydrochlorin → 3 H+ + Siroheme  (c 13)
   Genes: HLV40_RS12720

1133. coproporphyrin ferrochelatase
   Coproporphyrin III-c0 + Fe2+ → 2 H+ + Fe-coproporphyrin III-c0  (c 13)
   Genes: HLV40_RS16175

1134. Fe2+:NAD+ oxidoreductase
   Nicotinamide adenine dinucleotide - reduced + 2 Iron (Fe3+) → H+ + 2 Fe2+ + Nicotinamide adenine dinucleotide  (c 13)
   Genes: HLV40_RS05905 or HLV40_RS05910

1135. Protoporphyrinogen oxidase (anaerobic, FAD)
   3 Flavin adenine dinucleotide oxidized + Protoporphyrinogen IX → 3 Flavin adenine dinucleotide reduced + Protoporphyrin  (c 13)
   Genes: HLV40_RS01205

1136. protoporphyrinogen oxidase (anaerobic)
   Protoporphyrinogen IX + 3 Fumarate → Protoporphyrin + 3 Succinate  (c 13)
   Genes: HLV40_RS12805

1137. isocitrate glyoxylate-lyase (succinate-forming)
   Succinate + Glyoxylate → D-erythro-Isocitric acid-c0  (c 13)
   Genes: HLV40_RS10200

1138. Isocitrate:NADP+ oxidoreductase (decarboxylating)
   D-erythro-Isocitric acid-c0 + Nicotinamide adenine dinucleotide phosphate → CO2 + 2-Oxoglutarate + Nicotinamide adenine dinucleotide phosphate - reduced  (c 13)
   Genes: HLV40_RS03765 and HLV40_RS09215 or HLV40_RS10210

1139. Glutamate synthase (NADPH); L-Glutamate:NADP+ oxidoreductase (transaminating)
   H+ + 2-Oxoglutarate + L-Glutamine + Nicotinamide adenine dinucleotide phosphate - reduced → Nicotinamide adenine dinucleotide phosphate + 2 L-Glutamate  (c 13)
   Genes: HLV40_RS01565

1140. Histidinol-phosphate transaminase
   3-(Imidazol-4-yl)-2-oxopropyl phosphate + L-Glutamate → L-Histidinol phosphate + 2-Oxoglutarate  (c 13)
   Genes: HLV40_RS15605

1141. Histidinol-phosphatase
   L-Histidinol phosphate + H2O → L-Histidinol + Phosphate  (c 13)
   Genes: HLV40_RS05305 or HLV40_RS07930 or HLV40_RS09975 or HLV40_RS09960 or HLV40_RS09970 or HLV40_RS13535

1142. Histidinol dehydrogenase, cytosol
   L-Histidinol + 2 Nicotinamide adenine dinucleotide + H2O → 3 H+ + 2 Nicotinamide adenine dinucleotide - reduced + L-Histidine  (c 13)
   Genes: HLV40_RS02545

1143. L-Histidinol:NAD+ oxidoreductase
   L-Histidinol + Nicotinamide adenine dinucleotide → H+ + Nicotinamide adenine dinucleotide - reduced + L-Histidinal-c0  (c 13)
   Genes: HLV40_RS13170

1144. L-histidinal:NAD+ oxidoreductase
   L-Histidinal-c0 + Nicotinamide adenine dinucleotide + H2O → 2 H+ + Nicotinamide adenine dinucleotide - reduced + L-Histidine  (c 13)
   Genes: HLV40_RS03030

1145. L-Histidinol:NAD+ oxidoreductase
   H+ + Nicotinamide adenine dinucleotide - reduced + L-Histidinal-c0 → L-Histidinol + Nicotinamide adenine dinucleotide  (c 13)
   Genes: HLV40_RS15605 or HLV40_RS04615

1146. Glutarate hydroxylase
   Glutarate + 2-Oxoglutarate + O2 → CO2 + Succinate + (S)-2-Hydroxyglutarate  (c 13)

1147. O-Succinyl-L-homoserine succinate-lyase (adding cysteine)
   H+ + Succinate + L-Cystathionine → L-Cysteine + O-Succinyl-L-homoserine  (c 13)
   Genes: HLV40_RS08500 or HLV40_RS15610

1148. Thiazole phosphate synthesis
   ATP + 1-deoxy-D-xylulose 5-phosphate + L-Cysteine + L-Tyrosine → H+ + 4-Hydroxy-benzyl alcohol + Diphosphate + L-Alanine + CO2 + AMP + 4-Methyl-5-(2-phosphoethyl)-thiazole + H2O  (c 13)
   Genes: HLV40_RS04430

1149. 4 hydroxy benzyl alcohol dehydrogenase
   4-Hydroxy-benzyl alcohol + Nicotinamide adenine dinucleotide → H+ + Nicotinamide adenine dinucleotide - reduced + 4-Hydroxybenzaldehyde  (c 13)

1150. 4-hydroxybenzaldehyde dehydrogenase
   4-Hydroxybenzaldehyde + Nicotinamide adenine dinucleotide + H2O → 2 H+ + Nicotinamide adenine dinucleotide - reduced + 4-Hydroxybenzoate  (c 13)
   Genes: HLV40_RS04620

1151. MNXR147212_c13
   4-Hydroxybenzoate + Nicotinamide adenine dinucleotide phosphate + H2O → H+ + Benzoate + O2 + Nicotinamide adenine dinucleotide phosphate - reduced  (c 13)

1152. Benzoate CoA ligase
   4 H+ + Benzoate + ATP + Coenzyme A → Diphosphate + AMP + Benzoyl-CoA  (c 13)
   Genes: HLV40_RS15720

1153. benzoate:CoA ligase (AMP-forming)
   Benzoate + ATP + Coenzyme A → H+ + Diphosphate + Benzoyl-CoA-c0 + AMP  (c 13)
   Genes: HLV40_RS14080

1154. R05506
   H+ + Acetyl-CoA + Benzoyl-CoA-c0 → Coenzyme A + Benzoyl acetyl-CoA-c0  (c 13)
   Genes: HLV40_RS00235 or HLV40_RS03530 or HLV40_RS04555 or HLV40_RS04580 or HLV40_RS04620 or HLV40_RS05375 or HLV40_RS09930 or HLV40_RS10285 or HLV40_RS11035 or HLV40_RS11535 or HLV40_RS12360 or HLV40_RS14380

1155. R05506
   Coenzyme A + Benzoyl acetyl-CoA-c0 → H+ + Acetyl-CoA + Benzoyl-CoA-c0  (c 13)
   Genes: HLV40_RS00235 or HLV40_RS03530 or HLV40_RS04555 or HLV40_RS04580 or HLV40_RS04620 or HLV40_RS05375 or HLV40_RS09930 or HLV40_RS10285 or HLV40_RS11035 or HLV40_RS11535 or HLV40_RS12360 or HLV40_RS14380

1156. 3-ketoacyl-CoA thiolase; Acetyl-CoA:acetyl-CoA C-acetyltransferase_c
   2 Acetyl-CoA → Acetoacetyl-CoA + Coenzyme A  (c 13)
   Genes: HLV40_RS10210

1157. Acetoacetyl-CoA hydrolase
   Acetoacetyl-CoA + H2O → H+ + Coenzyme A + Acetoacetate  (c 13)
   Genes: HLV40_RS09005

1158. Acetoacetyl-CoA:acetate CoA-transferase
   ATP + Coenzyme A + Acetoacetate → Diphosphate + Acetoacetyl-CoA + AMP  (c 13)
   Genes: HLV40_RS03990